cerevisiaeMod1 (notblank/Sacaromises-B-and-C): Glycoprotein Metabolism
Organism: Saccharomyces cerevisiae S288C
7 reactions and 16 genes.
The model file names no subsystems; reactions are grouped by the subsystem or pathway that their identifiers have in BiGG, VMH, KEGG or MetaCyc, so a group may be only a fragment of its pathway.

reaction | equation | compartment | EC | gene rule | PMID
DOLK: Dolichol kinase | CTP + Dolichol -> CDP + Dolichol phosphate + H+ | cytosol | 2.7.1.108 | SEC59 [YMR013C] | -
DOLPMTcer: Dolichyl phosphate D mannosyltransferase | Dolichol phosphate [cytosol] + GDP-D-mannose [cytosol] -> Dolichyl phosphate D mannose [endoplasmic reticulum] + GDP [cytosol] | several | - | DPM1 [YPR183W] | -
DOLPMMer: Dolichyl phosphate mannose  protein mannosyltransferase  endoplasmic reticular | Dolichyl phosphate D mannose -> Dolichol phosphate + H+ + Mannan | endoplasmic reticulum | - | (PMT1 [YDL095W] and PMT2 [YAL023C]) or PMT3 [YOR321W] or PMT4 [YJR143C] or PMT5 [YDL093W] or PMT6 [YGR199W] | -
G13MTg: Glycolipid 1 3 alpha D mannosyltransferase  Golgi apparatus | GDP-D-mannose + Beta D Mannosyldiacetylchitobiosyldiphosphodolichol -> GDP + H+ + Alpha D mannosyl beta D mannosyl diacylchitobiosyldiphosphodolichol | golgi apparatus | 2.4.1.132 | - | -
G16MTg: Glycolipid 1 6 alpha D mannosyltransferase  Golgi apparatus | GDP-D-mannose + Alpha D mannosyl beta D mannosyl diacylchitobiosyldiphosphodolichol -> GDP + H+ + alpha D mannosyl 2 beta D mannosyl diacetylchitobiosyldiphosphodolichol | golgi apparatus | - | - | -
G12MT1g: Glycolipid 1 2 alpha D mannosyltransferase  Golgi apparatus | GDP-D-mannose + alpha D mannosyl 2 beta D mannosyl diacetylchitobiosyldiphosphodolichol -> GDP + H+ + alpha D mannosyl 3 beta D mannosyl diacetylchitodiphosphodolichol | golgi apparatus | 2.4.1.131 | KRE2 [YDR483W] or KTR1 [YOR099W] or KTR2 [YKR061W] or KTR3 [YBR205W] or KTR4 [YBR199W] or KTR5 [YNL029C] or KTR6 [YPL053C] or YUR1 [YJL139C] | -
G12MT2g: Glycolipid 1 2 alpha D mannosyltransferase  Golgi apparatus | GDP-D-mannose + alpha D mannosyl 3 beta D mannosyl diacetylchitodiphosphodolichol -> GDP + H+ + alpha D Mannosyl 4 beta D mannosyl diacetylchitobiosyldiphosphodolichol | golgi apparatus | 2.4.1.131 | KRE2 [YDR483W] or KTR1 [YOR099W] or KTR2 [YKR061W] or KTR3 [YBR205W] or KTR4 [YBR199W] or KTR5 [YNL029C] or KTR6 [YPL053C] or YUR1 [YJL139C] | -

Genes: SEC59, PMT1, PMT2, PMT3, PMT4, PMT5, PMT6, DPM1, KRE2, KTR1, KTR2, KTR3, KTR4, KTR5, KTR6, YUR1